penicillin breakdown in an organism or community that the file does not name
Subsystem of SRR9220657.asm1 (Gibbons-Lab/2021_microbiome_course_data), a genome-scale metabolic model of an organism or community that the file does not name. It holds 3 reactions and 4 genes.
The model file names no subsystems; reactions are grouped by the subsystem or pathway that their identifiers have in BiGG, VMH, KEGG or MetaCyc, so a group may be only a fragment of its pathway.

- 6 Aminopenicillanic acid [extracellular space] ⇌ 6 Aminopenicillanic acid [periplasm]. 6 aminopenicillanic acid transport via outer membrane porin, encoded by k141_106_36 or k141_140_86 or k141_174_58 or k141_189_131. MetaNetX MNXR95094.
- H2O + Penicillin G C16H18N2O4S ⇌ 6 Aminopenicillanic acid + Phenylacetic acid in the periplasm. Penicillin Amidase (EC 3.5.1.11), no gene assigned. KEGG R04103; MetaNetX MNXR102481.
- Penicillin G C16H18N2O4S [extracellular space] ⇌ Penicillin G C16H18N2O4S [periplasm]. Penicillin transport via outer membrane porin, encoded by k141_106_36 or k141_140_86 or k141_174_58 or k141_189_131. MetaNetX MNXR102484.